Enterobacter-Hormaechei (paromita98/RECONSTRUCTION-OF-GENOME-SCALE-METABOLIC-MODEL): glycolysis V (Pyrococcus)
Organism: Enterobacter hormaechei
24 reactions and 9 genes.

reaction | equation | compartment | EC | gene rule | PMID
rxn00459_c0: 2-phospho-D-glycerate hydro-lyase (phosphoenolpyruvate-forming) | 2-Phospho-D-glycerate <-> H2O + Phosphoenolpyruvate | cytosol | 4.2.1.11 | NZ_CP035385_1_3715642_3714347 | -
rxn00148_c0: ATP:pyruvate 2-O-phosphotransferase | H+ + ADP + Phosphoenolpyruvate -> Pyruvate + ATP | cytosol | 2.7.1.40 | NZ_CP035385_1_1999276_1997873 or NZ_CP035385_1_2841528_2843135 | -
rxn00147_c0: ATP:pyruvate,water phosphotransferase | H2O + Pyruvate + ATP -> Phosphate + 3 H+ + AMP + Phosphoenolpyruvate | cytosol | 2.7.9.2 | NZ_CP035385_1_1964084_1966432 | -
rxn00304_c0: GTP:pyruvate 2-O-phosphotransferase | H+ + Phosphoenolpyruvate + GDP -> Pyruvate + GTP | cytosol | 2.7.1.40 | NZ_CP035385_1_1999276_1997873 or NZ_CP035385_1_2841528_2843135 | -
rxn00411_c0: CTP:pyruvate 2-O-phosphotransferase | H+ + Phosphoenolpyruvate + CDP -> Pyruvate + CTP | cytosol | 2.7.1.40 | NZ_CP035385_1_1999276_1997873 or NZ_CP035385_1_2841528_2843135 | -
rxn00460_c0: UTP:pyruvate 2-O-phosphotransferase | H+ + UDP + Phosphoenolpyruvate -> Pyruvate + UTP | cytosol | 2.7.1.40 | NZ_CP035385_1_1999276_1997873 or NZ_CP035385_1_2841528_2843135 | -
rxn00517_c0: ITP:pyruvate 2-O-phosphotransferase | H+ + Phosphoenolpyruvate + IDP -> Pyruvate + ITP | cytosol | 2.7.1.40 | NZ_CP035385_1_1999276_1997873 or NZ_CP035385_1_2841528_2843135 | -
rxn00840_c0: dATP:pyruvate 2-O-phosphotransferase | H+ + Phosphoenolpyruvate + dADP -> Pyruvate + dATP | cytosol | 2.7.1.40 | NZ_CP035385_1_1999276_1997873 or NZ_CP035385_1_2841528_2843135 | -
rxn01354_c0: dGTP:pyruvate 2-O-phosphotransferase | H+ + Phosphoenolpyruvate + dGDP -> Pyruvate + dGTP | cytosol | 2.7.1.40 | NZ_CP035385_1_1999276_1997873 or NZ_CP035385_1_2841528_2843135 | -
rxn01667_c0: NTP:pyruvate O2-phosphotransferase | H+ + Phosphoenolpyruvate + NDP -> Pyruvate + NTP | cytosol | 2.7.1.40 | NZ_CP035385_1_1999276_1997873 or NZ_CP035385_1_2841528_2843135 | -
rxn00786_c0: D-fructose-1,6-bisphosphate D-glyceraldehyde-3-phosphate-lyase (glycerone-phosphate-forming) | D-fructose-1,6-bisphosphate <-> Glycerone-phosphate + Glyceraldehyde3-phosphate | cytosol | 4.1.2.13, 4.1.2.7 | NZ_CP035385_1_3135763_3134714 | -
rxn00747_c0: D-glyceraldehyde-3-phosphate aldose-ketose-isomerase | Glyceraldehyde3-phosphate <-> Glycerone-phosphate | cytosol | 5.3.1.1 | NZ_CP035385_1_4726600_4727310 | -
rxn01334_c0: Sedoheptulose 1,7-bisphosphate D-glyceraldehyde-3-phosphate-lyase | Sedoheptulose 1,7-bisphosphate <-> Glycerone-phosphate + D-Erythrose4-phosphate | cytosol | 4.1.2.13, 4.1.2.7 | NZ_CP035385_1_3135763_3134714 | -
rxn01870_c0: D-Fructose 1-phosphate D-glyceraldehyde-3-phosphate-lyase | D-fructose-1-phosphate <-> Glycerone-phosphate + D-Glyceraldehyde | cytosol | 4.1.2.13, 4.1.2.7 | NZ_CP035385_1_3135763_3134714 | -
rxn15116_c0: beta-D-fructose-1,6-bisphosphate D-glyceraldehyde-3-phosphate-lyase (glycerone-phosphate-forming) | 1,6-di-O-phosphonato-beta-D-fructofuranose <-> Glycerone-phosphate + Glyceraldehyde3-phosphate | cytosol | 4.1.2.13, 4.1.2.7 | NZ_CP035385_1_3135763_3134714 | -
rxn01106_c0: 2-Phospho-D-glycerate 2,3-phosphomutase | 2-Phospho-D-glycerate <-> 3-Phosphoglycerate | cytosol | 5.4.2.12 | NZ_CP035385_1_1351363_1350668 or NZ_CP035385_1_156367_154826 | -
rxn02936_c0: 3-Phospho-D-erythronate hydro-lyase | 3-Phospho-D-erythronate <-> H2O + Phosphoenol-4-deoxy-3-tetrulosonate | cytosol | 4.2.1.11 | NZ_CP035385_1_3715642_3714347 | -
rxn04042_c0: ADP:D-glucose 6-phosphotransferase | D-Glucose + ADP -> 2 H+ + AMP + D-glucose-6-phosphate | cytosol | 2.7.1.147 | - | -
rxn00558_c0: D-glucose-6-phosphate aldose-ketose-isomerase | D-glucose-6-phosphate <-> D-fructose-6-phosphate | cytosol | 5.3.1.9 | NZ_CP035385_1_297669_299312 | -
rxn02380_c0: beta-D-Glucose 6-phosphate ketol-isomerase | beta-D-Glucose 6-phosphate <-> D-fructose-6-phosphate | cytosol | 5.3.1.9 | NZ_CP035385_1_297669_299312 | -
rxn01977_c0: alpha-D-Glucose 6-phosphate ketol-isomerase | D-glucose-6-phosphate <-> beta-D-Glucose 6-phosphate | cytosol | 5.3.1.9 | NZ_CP035385_1_297669_299312 | -
rxn15953_c0: ADP:D-glucose 6-phosphotransferase | ADP + ALPHA-D-GLUCOSE -> 2 H+ + AMP + 6-O-phosphonato-alpha-D-glucopyranose | cytosol | 2.7.1.147 | - | -
rxn15364_c0: alpha-D-Glucose 6-phosphate ketol-isomerase | 6-O-phosphonato-alpha-D-glucopyranose <-> 6-O-phosphonato-beta-D-fructofuranose | cytosol | 5.3.1.9 | NZ_CP035385_1_297669_299312 | -
rxn15954_c0: ADP:D-glucose 6-phosphotransferase | beta-D-Glucose + ADP -> 2 H+ + AMP + beta-D-Glucose 6-phosphate | cytosol | 2.7.1.147 | - | -